One subsystem of Lactobacillus ruminis SPM0211 (Tjmoutinho/Lactobacillus), a genome-scale metabolic model of Ligilactobacillus ruminis SPM0211: 11 reactions and 12 genes.
The model file names no subsystems; reactions are grouped by the subsystem or pathway that their identifiers have in BiGG, VMH, KEGG or MetaCyc, so a group may be only a fragment of its pathway.

1. ATP:D-ribose 5-phosphotransferase, EC 2.7.1.15
   ATP + D-Ribose <-> ADP + H+ + ribose-5-phosphate  (cytosol)
   Genes: 1040964_._3_._peg_._1225

2. ATP:D-ribose-5-phosphate diphosphotransferase, EC 2.7.6.1
   ATP + ribose-5-phosphate <-> AMP + H+ + PRPP  (cytosol)
   Genes: 1040964_._3_._peg_._1026 or 1040964_._3_._peg_._1970

3. Sedoheptulose-7-phosphate:D-glyceraldehyde-3-phosphate glycolaldehyde transferase, EC 2.2.1.1
   Glyceraldehyde3-phosphate + Sedoheptulose7-phosphate <-> ribose-5-phosphate + D-Xylulose5-phosphate  (cytosol)
   Genes: 1040964_._3_._peg_._1929

4. D-Ribose 1,5-phosphomutase, EC 5.4.2.2, 5.4.2.7
   Ribose 1-phosphate <-> ribose-5-phosphate  (cytosol)
   Genes: 1040964_._3_._peg_._1635

5. D-Ribulose-5-phosphate 3-epimerase, EC 5.1.3.1
   D-Ribulose5-phosphate <-> D-Xylulose5-phosphate  (cytosol)
   Genes: 1040964_._3_._peg_._478 or 1040964_._3_._peg_._1396

6. D-Xylulose 5-phosphate D-glyceraldehyde-3-phosphate-lyase (adding phosphate; acetyl-phosphate-forming), EC 4.1.2.22, 4.1.2.9
   Phosphate + D-Xylulose5-phosphate -> H2O + Glyceraldehyde3-phosphate + Acetylphosphate  (cytosol)
   Genes: 1040964_._3_._peg_._953

7. ATP:(R)-glycerate 2-phosphotransferase, EC 2.7.1.-, 2.7.1.165, 2.7.1.31
   ATP + Glycerate <-> ADP + H+ + 2-Phospho-D-glycerate  (cytosol)
   Genes: 1040964_._3_._peg_._1479

8. Deoxyribokinase, EC 2.7.1.15
   ADP + H+ + deoxyribose-5-phosphate <-> ATP + Thyminose  (cytosol)
   Genes: 1040964_._3_._peg_._1225

9. beta-D-Glucose-6-phosphate:NADP+ 1-oxoreductase, EC 1.1.1.49
   NADP + beta-D-Glucose 6-phosphate <-> NADPH + H+ + 6-phospho-D-glucono-1-5-lactone  (cytosol)
   Genes: 1040964_._3_._peg_._674

10. 6-Phospho-D-glucono-1,5-lactone lactonohydrolase, EC 3.1.1.31
   H2O + 6-phospho-D-glucono-1-5-lactone -> H+ + 6-Phospho-D-gluconate  (cytosol)
   Genes: 1040964_._3_._peg_._40

11. 6-Phospho-D-gluconate:NADP+ 2-oxidoreductase (decarboxylating), EC 1.1.1.351, 1.1.1.44
   NADP + 6-Phospho-D-gluconate -> NADPH + CO2 + D-Ribulose5-phosphate  (cytosol)
   Genes: 1040964_._3_._peg_._507

Subsystem: Pentose phosphate pathway